A KEGG organism pathway
Organism: Sulfolobus acidocaldarius DSM 639 (Prokaryotes > Archaea > Thermoproteota > Sulfolobus)
Projected from a reference pathway through KEGG orthologs, so not all of it need apply to this organism.

## Genes
- Saci_0447: 5-formyltetrahydrofolate cyclo-ligase [K01934; EC 6.3.3.2]
- glyA (Saci_1358): serine hydroxymethyltransferase [K00600; EC 2.1.2.1]

The pathway described above: Folate transport and metabolism - Sulfolobus acidocaldarius DSM 639
KEGG pathway sai04981
Class: Organismal Systems > Digestive system
